One subsystem of 525245.3 (emmamglass/ProbioticsAndWomensHealth), a genome-scale metabolic model of Gleimia coleocanis DSM 15436: 12 reactions and 12 genes.
The model file names no subsystems; reactions are grouped by the subsystem or pathway that their identifiers have in BiGG, VMH, KEGG or MetaCyc, so a group may be only a fragment of its pathway.
Identifiers like air:NCTC12972_00300 are KEGG genes, often of other species, which seem to stand in for this genome's matching genes.

1. (S)-1-Pyrroline-5-Carboxylate:Nadp+ Oxidoreductase, EC 1.5.1.12
   1-Pyrroline-5-carboxylate + 2 H2O + NADP <-> NADPH + L-Glutamate + H+  (cytosol)
   Genes: air:NCTC12972_00300

2. 1-Pyrroline-5-Carboxylate Dehydrogenase, EC 1.5.1.12
   2 H2O + NAD + 1-Pyrroline-5-carboxylate <-> NADH + L-Glutamate + H+  (cytosol)
   Genes: air:NCTC12972_00300

3. GOGAT, EC 1.4.1.13
   NADP + 2 L-Glutamate <-> NADPH + 2-Oxoglutarate + L-Glutamine + H+  (cytosol)
   Genes: malu:KU6B_07510

4. Glutamate Dehydrogenase 2, EC 1.4.1.3, 1.4.1.4
   H2O + NADP + L-Glutamate <-> NADPH + NH3 + 2-Oxoglutarate + H+  (cytosol)
   Genes: malu:KU6B_07510 or actp:B6G06_08370

5. 2-oxoglutarate-glutamate aminotransferase, EC 2.6.1.1
   2-Oxoglutarate + L-Aspartate <-> L-Glutamate + Oxaloacetate  (cytosol)
   Genes: aos:AXE84_02305

6. Glutamate-Ammonia Ligase, EC 6.3.1.2
   ATP + NH3 + L-Glutamate -> ADP + Phosphate + L-Glutamine + H+  (cytosol)
   Genes: soo:FBF35_05850 or amy:ADJ76_02965

7. GLUN, EC 3.5.1.2, 3.5.1.38, 6.3.5.4
   H2O + L-Glutamine -> NH3 + L-Glutamate  (cytosol)
   Genes: haxi:HAALTHF_04080n or fsl:EJO69_02340 or avc:NCTC10951_00753

8. Glucosamine--Fructose-6-Phosphate Aminotransferase (Isomerizing), EC 2.6.1.16
   L-Glutamine + D-fructose-6-phosphate <-> L-Glutamate + D-Glucosamine phosphate  (cytosol)
   Genes: lyd:D7I47_04750

9. AS, EC 6.3.5.4
   H2O + ATP + L-Aspartate + L-Glutamine -> L-Asparagine + PPi + AMP + L-Glutamate + 2 H+  (cytosol)
   Genes: tpy:CQ11_05110

10. L-Aspartate ammonia-lyase, EC 3.5.1.38, 4.3.1.1
   L-Aspartate <-> NH3 + Fumarate  (cytosol)
   Genes: cceu:CBR64_05200

11. L-Alanine:NAD+ oxidoreductase (deaminating), EC 1.4.1.1
   H2O + NAD + L-Alanine <-> NADH + NH3 + Pyruvate + H+  (cytosol)

12. L-Alanine:glyoxylate aminotransferase, EC 2.6.1.44
   L-Alanine + Glyoxalate <-> Pyruvate + Glycine  (cytosol)

Subsystem: Alanine, aspartate and glutamate metabolism